Cardiolipin Biosynthesis CL(16:1(9Z)/18:0/20:5(5Z,8Z,11Z,14Z,17Z)/20:3(11Z,14Z,17Z)) (SMP0209971)

Organism: Homo sapiens
Category: Metabolic

Summary
Cardiolipin (CL) is an important component of the inner mitochondrial membrane where it constitutes about 20% of the total lipid composition. It is essential for the optimal function of numerous enzymes that are involved in mitochondrial energy metabolism (Wikipedia). Cardiolipin biosynthesis occurs mainly in the mitochondria, but there also exists an alternative synthesis route for CDP-diacylglycerol that takes place in the endoplasmic reticulum. This second route may supplement this pathway. All membrane-localized enzymes are coloured dark green in the image. First, dihydroxyacetone phosphate (or glycerone phosphate) from glycolysis is used by the cytosolic enzyme glycerol-3-phosphate dehydrogenase [NAD(+)] to synthesize sn-glycerol 3-phosphate. Second, the mitochondrial outer membrane enzyme glycerol-3-phosphate acyltransferase esterifies an acyl-group to the sn-1 position of sn-glycerol 3-phosphate to form 1-acyl-sn-glycerol 3-phosphate (lysophosphatidic acid or LPA). Third, the enzyme 1-acyl-sn-glycerol-3-phosphate acyltransferase converts LPA into phosphatidic acid (PA or 1,2-diacyl-sn-glycerol 3-phosphate) by esterifying an acyl-group to the sn-2 position of the glycerol backbone. PA is then transferred to the inner mitochondrial membrane to continue cardiolipin synthesis. Fourth, magnesium-dependent phosphatidate cytidylyltransferase catalyzes the conversion of PA into CDP-diacylglycerol. Fifth, CDP-diacylglycerol--glycerol-3-phosphate 3-phosphatidyltransferase synthesizes phosphatidylglycerophosphate (PGP). Sixth, phosphatidylglycerophosphatase and protein-tyrosine phosphatase dephosphorylates PGP to form phosphatidylglycerol (PG). Last, cardiolipin synthase catalyzes the synthesis of cardiolipin by transferring a phosphatidyl group from a second CDP-diacylglycerol to PG. It requires a divalent metal cation cofactor.

References
PMID 16678169, PMID 21173190, PMID 22409430, PMID 18238778, PMID 16460752, PMID 24549054, PMID 7772607, PMID 14702039, PMID 17974005